# Nicotinate and nicotinamide metabolism - Methanobacterium sp. BRmetb2
KEGG pathway mett00760
Organism: Methanobacterium sp. BRmetb2 (Prokaryotes > Archaea > Methanobacteriota > Methanobacterium)
Derived from the reference map by orthology, which does not show that the pathway is active here.
Class: Metabolism > Metabolism of cofactors and vitamins

NAD biosynthesis, aspartate => quinolinate => NAD (module M00115, partly present)
Step 1: L-Aspartate => Iminoaspartate. L-Aspartate + NAD+ <=> Iminoaspartate + NADH + H+ (R07410, EC 1.4.1.21). Catalysed by aspartate dehydrogenase: CIT01_02615. Alternatively: L-Aspartate + NADP+ <=> Iminoaspartate + NADPH + H+ (R07407, EC 1.4.1.21). Catalysed by aspartate dehydrogenase: CIT01_02615.
Step 2: Iminoaspartate => Quinolinate. Quinolinate + 2 H2O + Orthophosphate <=> Iminoaspartate + Glycerone phosphate (R04292, EC 2.5.1.72). Catalysed by quinolinate synthase: CIT01_08165.
Step 3: Quinolinate => Nicotinate D-ribonucleotide. Nicotinate D-ribonucleotide + Diphosphate + CO2 <=> Quinolinate + 5-Phospho-alpha-D-ribose 1-diphosphate (R03348, EC 2.4.2.19). Catalysed by nicotinate-nucleotide pyrophosphorylase (carboxylating): nadC (CIT01_08210).
Step 4: Nicotinate D-ribonucleotide <=> Deamino-NAD+. ATP + Nicotinate D-ribonucleotide <=> Diphosphate + Deamino-NAD+ (R03005, EC 2.7.7.1). Catalysed by nicotinamide-nucleotide adenylyltransferase: CIT01_09935.
Step 5: Deamino-NAD+ => NAD+. ATP + Deamino-NAD+ + Ammonia <=> AMP + Diphosphate + NAD+ (R00189, EC 6.3.1.5). Catalysed by NAD+ synthase: CIT01_05955.

Further reactions
Nicotinate D-ribonucleotide <=> Nicotinate. Nicotinate D-ribonucleotide + Diphosphate + ADP + Orthophosphate <=> Nicotinate + 5-Phospho-alpha-D-ribose 1-diphosphate + ATP + H2O + H+ (R01724, EC 6.3.4.21). Catalysed by nicotinate phosphoribosyltransferase: CIT01_04540.
Nicotinate D-ribonucleotide => Nicotinate D-ribonucleoside. Nicotinate D-ribonucleotide + H2O <=> Nicotinate D-ribonucleoside + Orthophosphate (R03346, EC 3.1.3.5). Catalysed by 5'/3'-nucleotidase: CIT01_05505.
Nicotinamide D-ribonucleotide <=> NAD+. ATP + Nicotinamide D-ribonucleotide <=> Diphosphate + NAD+ (R00137, EC 2.7.7.1). Catalysed by nicotinamide-nucleotide adenylyltransferase: CIT01_09935.
NAD+ => NADP+. ATP + NAD+ <=> ADP + NADP+ (R00104, EC 2.7.1.23). Catalysed by NAD+ kinase: CIT01_02200.
Nicotinamide D-ribonucleotide => Nicotinamide-beta-riboside. Nicotinamide D-ribonucleotide + H2O <=> Nicotinamide-beta-riboside + Orthophosphate (R02323, EC 3.1.3.5). Catalysed by 5'/3'-nucleotidase: CIT01_05505.
